One subsystem of 1232428.0 (lanl/friendlyNets), a genome-scale metabolic model of Megasphaera massiliensis: 11 reactions and 27 genes.
The model file names no subsystems; reactions are grouped by the subsystem or pathway that their identifiers have in BiGG, VMH, KEGG or MetaCyc, so a group may be only a fragment of its pathway.

1. Carbon-dioxide:ammonia ligase (ADP-forming,carbamate-phosphorylating), EC 6.3.4.16, 6.3.4.16-
   H2O + 2 ATP + CO2 + NH3 => Carbamoylphosphate + 2 ADP + Phosphate + 3 H+  (cytosol)
   Genes: UBS54621.1

2. L-Asparagine amidohydrolase, EC 3.5.1.1, 3.5.1.38
   L-Asparagine + H2O => NH3 + L-Aspartate  (cytosol)
   Genes: UBS53335.1

3. L-Aspartic acid:oxygen oxidoreductase (deaminating), EC 1.4.3.16, 1.4.3.2
   O2 + H2O + L-Aspartate => NH3 + H2O2 + Oxaloacetate  (cytosol)
   Genes: UBS53288.1 or UBS53500.1

4. L-Aspartate:2-oxoglutarate aminotransferase, EC 2.6.1.1
   2-Oxoglutarate + L-Aspartate <=> L-Glutamate + Oxaloacetate  (cytosol)
   Genes: UBS53056.1 or UBS52732.1 or UBS53298.1 or UBS54418.1 or UBS53056.1 or UBS54177.1 or UBS52802.1 or UBS52510.1 or UBS52732.1 or UBS53625.1 or UBS52884.1 or UBS54418.1 or UBS53063.1 or UBS53624.1 or UBS53298.1 or UBS54516.1 or UBS53653.1

5. L-glutamine:D-fructose-6-phosphate isomerase (deaminating), EC 2.6.1.16
   L-Glutamine + D-fructose-6-phosphate <=> L-Glutamate + D-Glucosamine phosphate  (cytosol)
   Genes: UBS54642.1

6. L-Glutamate:ammonia ligase (ADP-forming), EC 6.3.1.2
   ATP + NH3 + L-Glutamate => ADP + Phosphate + L-Glutamine + H+  (cytosol)
   Genes: UBS53998.1

7. L-Glutamine amidohydrolase, EC 3.5.1.2, 3.5.1.38, 6.3.5.4
   H2O + L-Glutamine => NH3 + L-Glutamate  (cytosol)
   Genes: UBS54683.1 or UBS54684.1 or UBS53533.1

8. L-Glutamate:NADP+ oxidoreductase (deaminating), EC 1.4.1.3, 1.4.1.4
   H2O + NADP + L-Glutamate <=> NADPH + NH3 + 2-Oxoglutarate + H+  (cytosol)
   Genes: UBS54735.1 or UBS52552.1 or UBS53049.1

9. L-Glutamate:NADP+ oxidoreductase (transaminating), EC 1.4.1.13
   NADP + 2 L-Glutamate <=> NADPH + 2-Oxoglutarate + L-Glutamine + H+  (cytosol)
   Genes: UBS52552.1 and UBS53049.1

10. L-Citrulline:L-aspartate ligase (AMP-forming), EC 6.3.4.5
   Citrulline + ATP + L-Aspartate => PPi + AMP + 2 H+ + L-Argininosuccinate  (cytosol)
   Genes: UBS54549.1

11. 2-(Nomega-L-arginino)succinate arginine-lyase (fumarate-forming), EC 4.3.2.1
   L-Argininosuccinate <=> L-Arginine + Fumarate  (cytosol)
   Genes: UBS54548.1

Genes: UBS53288.1, UBS53500.1, UBS54548.1, UBS54642.1, UBS53998.1, UBS54621.1, UBS54683.1, UBS54684.1, UBS53533.1, UBS54735.1, UBS52552.1, UBS53049.1, UBS53056.1, UBS52732.1, UBS53298.1, UBS54418.1, UBS54177.1, UBS52802.1, UBS52510.1, UBS53625.1, UBS52884.1, UBS53063.1, UBS53624.1, UBS54516.1, UBS53653.1, UBS54549.1, UBS53335.1

Subsystem: Alanine, aspartate and glutamate metabolism